191610.3 (emmamglass/ProbioticsAndWomensHealth): Valine, leucine and isoleucine biosynthesis
Organism: Corynebacterium atypicum
17 reactions and 11 genes.
The model file names no subsystems; reactions are grouped by the subsystem or pathway that their identifiers have in BiGG, VMH, KEGG or MetaCyc, so a group may be only a fragment of its pathway.
Gene identifiers with a prefix, such as cgx:SB89_06585, appear to be sequence matches in KEGG and can belong to other species.

- 2 Pyruvate + H+ → CO2 + (2S)-2-hydroxy-2-methyl-3-oxobutanoate in the cytosol. (S)-2-acetolactate pyruvate-lyase (carboxylating) (EC 2.2.1.6, 4.1.3.18), encoded by cgx:SB89_06585 or cted:CTEST_05625 or cax:CATYP_06130.
- NADPH + H+ + (2S)-2-hydroxy-2-methyl-3-oxobutanoate ⇌ NADP + (2R)-2,3-dihydroxy-3-methylbutanoate in the cytosol. (R)-2,3-Dihydroxy-3-methylbutanoate:NADP+ oxidoreductase (isomerizing) (EC 1.1.1.86), encoded by cax:CATYP_06125.
- (2R)-2,3-dihydroxy-3-methylbutanoate → 3-Methyl-2-oxobutanoate + H2O in the cytosol. (R)-2,3-Dihydroxy-3-methylbutanoate hydro-lyase (EC 4.2.1.9), encoded by cpl:Cp3995_0901 or cfk:CFRA_06640.
- H2O + Acetyl-CoA + 3-Methyl-2-oxobutanoate → 2-Isopropylmalate + CoA + H+ in the cytosol. 2-Isopropylmalate Synthase (EC 2.3.3.13, 4.1.3.12), encoded by cfk:CFRA_01075.
- 2-Isopropylmalate ⇌ 2-Isopropylmaleate + H2O in the cytosol. Isopropylmalate Isomerase (EC 4.2.1.33), encoded by cax:CATYP_05990 or cax:CATYP_05985.
- 3-Isopropylmalate ⇌ H2O + 2-Isopropylmaleate in the cytosol. Isopropylmalate Isomerase (EC 4.2.1.33), encoded by cax:CATYP_05990 or cax:CATYP_05985.
- Pyruvate + L-Valine ⇌ L-Alanine + 3-Methyl-2-oxobutanoate in the cytosol. Valine--Pyruvate Aminotransferase (EC 2.6.1.66), encoded by cax:CATYP_09530.
- (2S)-2-hydroxy-2-methyl-3-oxobutanoate ⇌ 2-Oxo-3-hydroxyisovalerate in the cytosol. (S)-2-Acetolactate methylmutase (EC 1.1.1.86, 5.4.99.3), encoded by cax:CATYP_06125.
- NADP + 2,3-Dihydroxy-isovalerate ⇌ NADPH + H+ + 2-Oxo-3-hydroxyisovalerate in the cytosol. (R)-2,3-Dihydroxy-3-methylbutanoate:NADP+ oxidoreductase (EC 1.1.1.86), encoded by cax:CATYP_06125.
- 2,3-Dihydroxy-3-methylvalerate → 3MOP + H2O in the cytosol. Dihydroxy-Acid Dehydratase (EC 4.2.1.9), encoded by cpl:Cp3995_0901 or cfk:CFRA_06640.
- NADP + 2,3-Dihydroxy-3-methylvalerate ⇌ NADPH + H+ + (R)-3-Hydroxy-3-methyl-2-oxopentanoate in the cytosol. (R)-2,3-Dihydroxy-3-methylpentanoate:NADP+ oxidoreductase (EC 1.1.1.86), encoded by cax:CATYP_06125.
- 2-Aceto-2-hydroxybutanoate ⇌ (R)-3-Hydroxy-3-methyl-2-oxopentanoate in the cytosol. (S)-2-Aceto-2-hydroxybutanoate:NADP+ oxidoreductase (isomerizing) (EC 1.1.1.86, 5.4.99.3), encoded by cax:CATYP_06125.
- 3-Isopropylmalate + NAD ⇌ 2-isopropyl-3-oxosuccinate + NADH + H+ in the cytosol. (2R,3S)-3-isopropylmalate:NAD+ oxidoreductase (EC 1.1.1.85), encoded by cax:CATYP_06100.
- D-Citramalate ⇌ H2O + Citraconate in the cytosol. (R)-2-Methylmalate Hydro-Lyase (EC 4.2.1.35), encoded by cax:CATYP_05990 or cax:CATYP_05985.
- Citraconate + H2O ⇌ D-erythro-3-Methylmalate in the cytosol. 2-methylmaleate hydratase, encoded by cax:CATYP_05990 or cax:CATYP_05985.
- D-erythro-3-Methylmalate + NAD → NADH + CO2 + 2-Oxobutyrate in the cytosol. (2R,3S)-3-methylmalate:NAD+ oxidoreductase (EC 1.1.1.85), encoded by cax:CATYP_06100.
- Pyruvate + H+ + 2-Oxobutyrate ⇌ CO2 + 2-Aceto-2-hydroxybutanoate in the cytosol. Acetolactate Synthase (EC 2.2.1.6), encoded by cgx:SB89_06585 or cted:CTEST_05625 or cax:CATYP_06130.